modelKMX_PHO (edkerk/pcSecYeastSpecies): Transport (part 59 of 101)
Organism: an organism or community that the file does not name
21476 reactions and 269 genes.
The model file names no subsystems; reactions are grouped by the subsystem or pathway that their identifiers have in BiGG, VMH, KEGG or MetaCyc, so a group may be only a fragment of its pathway.

- KLMA 50104 peptide [cytoplasm] → KLMA 50104 peptide [mitochondrion]. Importing KLMA_50104 into m, no gene assigned.
- KLMA 50104 subunit [mitochondrion] → KLMA 50104 subunit [cytoplasm]. export KLMA_50104 subunit from m, no gene assigned.
- 3 ATP [cytoplasm] + 3 H2O [cytoplasm] + KLMA 50112 translocate 3 [cytoplasm] → 3 H+ [cytoplasm] + 3 ADP [cytoplasm] + 3 phosphate [cytoplasm] + KLMA_50112 [endoplasmic reticulum]. KLMA_50112_Post_translation_PSTA_sec_BIP_NEFS_complex, no gene assigned.
- 8 Ubiquitin for Transfer [cytoplasm] + KLMA_50112_misf_G5 [endoplasmic reticulum] → 8 Ubiquitin [cytoplasm] + KLMA 50112 misf G6 [cytoplasm]. KLMA_50112_Survaliancecplx formation of misfoled protein_Yos9p_Hrd1p_Hrd3p, no gene assigned.
- H2O [cytoplasm] + GTP [cytoplasm] + KLMA 50112 mature[Golgi] [Golgi] → H+ [cytoplasm] + phosphate [cytoplasm] + GDP [cytoplasm] + KLMA_50112_folding [cell envelope]. KLMA 50112 mature LDSV Arf1p Sec3p Sec5p Sec6p Sec8p Sec10p Sec15p Exo70p Exo84p Sec4p Chc1p Clc1p, no gene assigned.
- KLMA_50112_folding [cell envelope] → r 1567 3 complex [cytoplasm]. r_1567_3_complex_formation, no gene assigned.
- KLMA_50112_folding [cell envelope] → r 1627 3 complex [cytoplasm]. r_1627_3_complex_formation, no gene assigned.
- KLMA_50112_folding [cell envelope] → r 1645 3 complex [cytoplasm]. r_1645_3_complex_formation, no gene assigned.
- KLMA_50112_folding [cell envelope] → r 1652 3 complex [cytoplasm]. r_1652_3_complex_formation, no gene assigned.
- KLMA_50112_folding [cell envelope] → r 1656 3 complex [cytoplasm]. r_1656_3_complex_formation, no gene assigned.
- KLMA_50112_folding [cell envelope] → r 1680 3 complex [cytoplasm]. r_1680_3_complex_formation, no gene assigned.
- 33 ATP [cytoplasm] + 33 H2O [cytoplasm] + KLMA 50118 translocate 3 [cytoplasm] → 33 H+ [cytoplasm] + 33 ADP [cytoplasm] + 33 phosphate [cytoplasm] + KLMA_50118 [endoplasmic reticulum]. KLMA_50118_Post_translation_PSTA_sec_BIP_NEFS_complex, no gene assigned.
- 8 Ubiquitin for Transfer [cytoplasm] + KLMA_50118_misf_G5 [endoplasmic reticulum] → 8 Ubiquitin [cytoplasm] + KLMA 50118 misf G6 [cytoplasm]. KLMA_50118_Survaliancecplx formation of misfoled protein_Yos9p_Hrd1p_Hrd3p, no gene assigned.
- H2O [cytoplasm] + GTP [cytoplasm] + KLMA 50118 mature[Golgi] [Golgi] → H+ [cytoplasm] + phosphate [cytoplasm] + GDP [cytoplasm] + KLMA_50118_folding [cell envelope]. KLMA 50118 mature LDSV Arf1p Sec3p Sec5p Sec6p Sec8p Sec10p Sec15p Exo70p Exo84p Sec4p Chc1p Clc1p, no gene assigned.
- KLMA_50118_folding [cell envelope] → r 1222 2 complex [cytoplasm]. r_1222_2_complex_formation, no gene assigned.
- KLMA_50118_folding [cell envelope] → r 1232 2 complex [cytoplasm]. r_1232_2_complex_formation, no gene assigned.
- KLMA_50118_folding [cell envelope] → r 1234 2 complex [cytoplasm]. r_1234_2_complex_formation, no gene assigned.
- KLMA_50118_folding [cell envelope] → r 1236 2 complex [cytoplasm]. r_1236_2_complex_formation, no gene assigned.
- KLMA_50118_folding [cell envelope] → r 1240 2 complex [cytoplasm]. r_1240_2_complex_formation, no gene assigned.
- KLMA_50118_folding [cell envelope] → r 1248 4 complex [cytoplasm]. r_1248_4_complex_formation, no gene assigned.
- KLMA_50118_folding [cell envelope] → r 1260 4 complex [cytoplasm]. r_1260_4_complex_formation, no gene assigned.
- KLMA_50118_folding [cell envelope] → r 1276 2 complex [cytoplasm]. r_1276_2_complex_formation, no gene assigned.
- KLMA_50118_folding [cell envelope] → r 1277 2 complex [cytoplasm]. r_1277_2_complex_formation, no gene assigned.
- KLMA_50118_folding [cell envelope] → r 1278 2 complex [cytoplasm]. r_1278_2_complex_formation, no gene assigned.
- KLMA_50118_folding [cell envelope] → r 1288 2 complex [cytoplasm]. r_1288_2_complex_formation, no gene assigned.
- KLMA_50118_folding [cell envelope] → r 1307 2 complex [cytoplasm]. r_1307_2_complex_formation, no gene assigned.
- KLMA_50118_folding [cell envelope] → r 1308 2 complex [cytoplasm]. r_1308_2_complex_formation, no gene assigned.
- H2O [cytoplasm] + KLMA 50121 translocate 3 [cytoplasm] → KLMA_50121 [endoplasmic reticulum] + KLMA_50121_sp [endoplasmic reticulum]. KLMA_50121 Signal peptidase, no gene assigned.
- dolichyl D-mannosyl phosphate [endoplasmic reticulum] + KLMA_50121 [endoplasmic reticulum] → dolichyl phosphate[endoplasmic reticulum] + KLMA_50121_OG_M1 [endoplasmic reticulum]. KLMA_50121_OG_EROG_Pmt2p_Pmt5p_Pmt1p_Pmt6p_Pmt4p_Pmt3p_complex ER O-glycosylation, no gene assigned.
- 2 Glucose(3)Mannose(9)GlucoseNAc(2)-PP-dolichol [endoplasmic reticulum] + KLMA_50121_OG_M1 [endoplasmic reticulum] → 2 dolichyl phosphate[endoplasmic reticulum] + KLMA_50121_OG_M1_G3M9 [endoplasmic reticulum]. KLMA_50121_OG_M1_ERNG_NG_OSTC_complex ER N-glycosylation, no gene assigned.
- KLMA_50121_sp [endoplasmic reticulum] → KLMA 50121 sp [cytoplasm]. KLMA_50121_export sp to cytosol, no gene assigned.
- 8 Ubiquitin for Transfer [cytoplasm] + KLMA_50121_OG_M1_M9_misf_G5 [endoplasmic reticulum] → 8 Ubiquitin [cytoplasm] + KLMA 50121 OG M1 M9 misf G6 [cytoplasm]. KLMA_50121_OG_M1_M9_Survaliancecplx formation of misfoled protein_Yos9p_Hrd1p_Hrd3p, no gene assigned.
- KLMA 50121 OG M1 M9 misf G6 [cytoplasm] → 4 N-acetyl-alpha-D-glucosamine 1-phosphate [cytoplasm] + 15 D-mannose [endoplasmic reticulum] + KLMA 50121 misfolding [cytoplasm]. KLMA 50121 OG M1 M9 ERAD sec Dsk2p Rad23p Png1p Uba1p complex, no gene assigned.
- H2O [cytoplasm] + GTP [cytoplasm] + KLMA 50121 OG M1 M8 GNG G4 GOG G2 mature[Golgi] [Golgi] → H+ [cytoplasm] + phosphate [cytoplasm] + GDP [cytoplasm] + KLMA_50121_folding [cell envelope]. KLMA 50121 OG M1 M8 GNG G4 GOG G2 mature LDSV Arf1p Sec3p Sec5p Sec6p Sec8p Sec10p Sec15p Exo70p Exo84p Sec4p Chc1p Clc1p, no gene assigned.
- KLMA_50121_folding [cell envelope] → r 1310 7 fwd complex [cytoplasm]. r_1310_7_fwd_complex_formation, no gene assigned.
- KLMA_50121_folding [cell envelope] → r 1310 7 rvs complex [cytoplasm]. r_1310_7_rvs_complex_formation, no gene assigned.
- KLMA_50121_folding [cell envelope] → r 1360 7 fwd complex [cytoplasm]. r_1360_7_fwd_complex_formation, no gene assigned.
- KLMA_50121_folding [cell envelope] → r 1360 7 rvs complex [cytoplasm]. r_1360_7_rvs_complex_formation, no gene assigned.
- KLMA_50121_folding [cell envelope] → r 1478 16 fwd complex [cytoplasm]. r_1478_16_fwd_complex_formation, no gene assigned.
- KLMA_50121_folding [cell envelope] → r 1478 16 rvs complex [cytoplasm]. r_1478_16_rvs_complex_formation, no gene assigned.
- 15 ATP [cytoplasm] + 15 H2O [cytoplasm] + KLMA 50139 translocate 3 [cytoplasm] → 15 H+ [cytoplasm] + 15 ADP [cytoplasm] + 15 phosphate [cytoplasm] + KLMA_50139 [endoplasmic reticulum]. KLMA_50139_Post_translation_PSTA_sec_BIP_NEFS_complex, no gene assigned.
- 8 Ubiquitin for Transfer [cytoplasm] + KLMA_50139_misf_G5 [endoplasmic reticulum] → 8 Ubiquitin [cytoplasm] + KLMA 50139 misf G6 [cytoplasm]. KLMA_50139_Survaliancecplx formation of misfoled protein_Yos9p_Hrd1p_Hrd3p, no gene assigned.
- H2O [cytoplasm] + GTP [cytoplasm] + KLMA 50139 mature[Golgi] [Golgi] → H+ [cytoplasm] + phosphate [cytoplasm] + GDP [cytoplasm] + KLMA_50139_folding [cell envelope]. KLMA 50139 mature LDSV Arf1p Sec3p Sec5p Sec6p Sec8p Sec10p Sec15p Exo70p Exo84p Sec4p Chc1p Clc1p, no gene assigned.
- KLMA_50139_folding [cell envelope] → r 1414 9 fwd complex [cytoplasm]. r_1414_9_fwd_complex_formation, no gene assigned.
- KLMA_50139_folding [cell envelope] → r 1414 9 rvs complex [cytoplasm]. r_1414_9_rvs_complex_formation, no gene assigned.
- KLMA_50139_folding [cell envelope] → r 1415 21 fwd complex [cytoplasm]. r_1415_21_fwd_complex_formation, no gene assigned.
- KLMA_50139_folding [cell envelope] → r 1415 21 rvs complex [cytoplasm]. r_1415_21_rvs_complex_formation, no gene assigned.
- KLMA_50139_folding [cell envelope] → r 1425 23 fwd complex [cytoplasm]. r_1425_23_fwd_complex_formation, no gene assigned.
- KLMA_50139_folding [cell envelope] → r 1425 23 rvs complex [cytoplasm]. r_1425_23_rvs_complex_formation, no gene assigned.
- KLMA_50139_folding [cell envelope] → r 1435 21 fwd complex [cytoplasm]. r_1435_21_fwd_complex_formation, no gene assigned.
- KLMA_50139_folding [cell envelope] → r 1435 21 rvs complex [cytoplasm]. r_1435_21_rvs_complex_formation, no gene assigned.
- KLMA_50139_folding [cell envelope] → r 1436 21 fwd complex [cytoplasm]. r_1436_21_fwd_complex_formation, no gene assigned.
- KLMA_50139_folding [cell envelope] → r 1436 21 rvs complex [cytoplasm]. r_1436_21_rvs_complex_formation, no gene assigned.
- KLMA_50139_folding [cell envelope] → r 1441 21 fwd complex [cytoplasm]. r_1441_21_fwd_complex_formation, no gene assigned.
- KLMA_50139_folding [cell envelope] → r 1441 21 rvs complex [cytoplasm]. r_1441_21_rvs_complex_formation, no gene assigned.
- KLMA_50139_folding [cell envelope] → r 1447 10 fwd complex [cytoplasm]. r_1447_10_fwd_complex_formation, no gene assigned.
- KLMA_50139_folding [cell envelope] → r 1447 10 rvs complex [cytoplasm]. r_1447_10_rvs_complex_formation, no gene assigned.
- KLMA_50139_folding [cell envelope] → r 1452 25 fwd complex [cytoplasm]. r_1452_25_fwd_complex_formation, no gene assigned.
- KLMA_50139_folding [cell envelope] → r 1452 25 rvs complex [cytoplasm]. r_1452_25_rvs_complex_formation, no gene assigned.
- KLMA_50139_folding [cell envelope] → r 1453 23 fwd complex [cytoplasm]. r_1453_23_fwd_complex_formation, no gene assigned.
- KLMA_50139_folding [cell envelope] → r 1453 23 rvs complex [cytoplasm]. r_1453_23_rvs_complex_formation, no gene assigned.
- KLMA_50139_folding [cell envelope] → r 1455 21 fwd complex [cytoplasm]. r_1455_21_fwd_complex_formation, no gene assigned.
- KLMA_50139_folding [cell envelope] → r 1455 21 rvs complex [cytoplasm]. r_1455_21_rvs_complex_formation, no gene assigned.
- KLMA_50139_folding [cell envelope] → r 1457 19 fwd complex [cytoplasm]. r_1457_19_fwd_complex_formation, no gene assigned.
- KLMA_50139_folding [cell envelope] → r 1457 19 rvs complex [cytoplasm]. r_1457_19_rvs_complex_formation, no gene assigned.
- KLMA_50139_folding [cell envelope] → r 1458 24 fwd complex [cytoplasm]. r_1458_24_fwd_complex_formation, no gene assigned.
- KLMA_50139_folding [cell envelope] → r 1458 24 rvs complex [cytoplasm]. r_1458_24_rvs_complex_formation, no gene assigned.
- KLMA_50139_folding [cell envelope] → r 1459 24 fwd complex [cytoplasm]. r_1459_24_fwd_complex_formation, no gene assigned.
- KLMA_50139_folding [cell envelope] → r 1459 24 rvs complex [cytoplasm]. r_1459_24_rvs_complex_formation, no gene assigned.
- KLMA_50139_folding [cell envelope] → r 1460 29 fwd complex [cytoplasm]. r_1460_29_fwd_complex_formation, no gene assigned.
- KLMA_50139_folding [cell envelope] → r 1460 29 rvs complex [cytoplasm]. r_1460_29_rvs_complex_formation, no gene assigned.
- KLMA_50139_folding [cell envelope] → r 1464 30 fwd complex [cytoplasm]. r_1464_30_fwd_complex_formation, no gene assigned.
- KLMA_50139_folding [cell envelope] → r 1464 30 rvs complex [cytoplasm]. r_1464_30_rvs_complex_formation, no gene assigned.
- KLMA_50139_folding [cell envelope] → r 1465 23 fwd complex [cytoplasm]. r_1465_23_fwd_complex_formation, no gene assigned.
- KLMA_50139_folding [cell envelope] → r 1465 23 rvs complex [cytoplasm]. r_1465_23_rvs_complex_formation, no gene assigned.
- KLMA_50139_folding [cell envelope] → r 1467 22 fwd complex [cytoplasm]. r_1467_22_fwd_complex_formation, no gene assigned.
- KLMA_50139_folding [cell envelope] → r 1467 22 rvs complex [cytoplasm]. r_1467_22_rvs_complex_formation, no gene assigned.
- KLMA_50139_folding [cell envelope] → r 1468 23 fwd complex [cytoplasm]. r_1468_23_fwd_complex_formation, no gene assigned.
- KLMA_50139_folding [cell envelope] → r 1468 23 rvs complex [cytoplasm]. r_1468_23_rvs_complex_formation, no gene assigned.
- KLMA_50139_folding [cell envelope] → r 1469 23 fwd complex [cytoplasm]. r_1469_23_fwd_complex_formation, no gene assigned.
- KLMA_50139_folding [cell envelope] → r 1469 23 rvs complex [cytoplasm]. r_1469_23_rvs_complex_formation, no gene assigned.
- KLMA_50139_folding [cell envelope] → r 1471 24 fwd complex [cytoplasm]. r_1471_24_fwd_complex_formation, no gene assigned.
- KLMA_50139_folding [cell envelope] → r 1471 24 rvs complex [cytoplasm]. r_1471_24_rvs_complex_formation, no gene assigned.
- KLMA_50139_folding [cell envelope] → r 1472 24 fwd complex [cytoplasm]. r_1472_24_fwd_complex_formation, no gene assigned.
- KLMA_50139_folding [cell envelope] → r 1472 24 rvs complex [cytoplasm]. r_1472_24_rvs_complex_formation, no gene assigned.
- KLMA_50139_folding [cell envelope] → r 1473 24 fwd complex [cytoplasm]. r_1473_24_fwd_complex_formation, no gene assigned.
- KLMA_50139_folding [cell envelope] → r 1473 24 rvs complex [cytoplasm]. r_1473_24_rvs_complex_formation, no gene assigned.
- KLMA_50139_folding [cell envelope] → r 1474 24 fwd complex [cytoplasm]. r_1474_24_fwd_complex_formation, no gene assigned.
- KLMA_50139_folding [cell envelope] → r 1474 24 rvs complex [cytoplasm]. r_1474_24_rvs_complex_formation, no gene assigned.
- KLMA_50139_folding [cell envelope] → r 1475 23 fwd complex [cytoplasm]. r_1475_23_fwd_complex_formation, no gene assigned.
- KLMA_50139_folding [cell envelope] → r 1475 23 rvs complex [cytoplasm]. r_1475_23_rvs_complex_formation, no gene assigned.
- KLMA_50139_folding [cell envelope] → r 1476 2 fwd complex [cytoplasm]. r_1476_2_fwd_complex_formation, no gene assigned.
- KLMA_50139_folding [cell envelope] → r 1476 2 rvs complex [cytoplasm]. r_1476_2_rvs_complex_formation, no gene assigned.
- 6 ATP [cytoplasm] + 6 H2O [cytoplasm] + KLMA 50144 translocate 3 [cytoplasm] → 6 H+ [cytoplasm] + 6 ADP [cytoplasm] + 6 phosphate [cytoplasm] + KLMA_50144 [endoplasmic reticulum]. KLMA_50144_Post_translation_PSTA_sec_BIP_NEFS_complex, no gene assigned.
- 8 Ubiquitin for Transfer [cytoplasm] + KLMA_50144_misf_G5 [endoplasmic reticulum] → 8 Ubiquitin [cytoplasm] + KLMA 50144 misf G6 [cytoplasm]. KLMA_50144_Survaliancecplx formation of misfoled protein_Yos9p_Hrd1p_Hrd3p, no gene assigned.
- 2 H2O [cytoplasm] + 2 GTP [cytoplasm] + KLMA 50144 mature[Golgi] [Golgi] → 2 H+ [cytoplasm] + 2 phosphate [cytoplasm] + 2 GDP [cytoplasm] + KLMA 50144 mature COPI G1 [cytoplasm]. KLMA 50144 mature GLER COPI formation Arf1p Gea1p Gea2p Rer1p Erd2p Cop1p Sec26p Sec27p Sec21p Ret2p Sec28p Ret3p, no gene assigned.
- KLMA 50144 mature COPI G1 [cytoplasm] → KLMA_50144_mature [endoplasmic reticulum]. KLMA 50144 mature GLER COPI uncoating and fission Rer1p Ret2p Cop1p Sec27p Sec21p Bet1p, no gene assigned.
- H2O [cytoplasm] + KLMA 50177 translocate 3 [cytoplasm] → KLMA_50177 [endoplasmic reticulum] + KLMA_50177_sp [endoplasmic reticulum]. KLMA_50177 Signal peptidase, no gene assigned.
- 14 Glucose(3)Mannose(9)GlucoseNAc(2)-PP-dolichol [endoplasmic reticulum] + KLMA_50177 [endoplasmic reticulum] → 14 dolichyl phosphate[endoplasmic reticulum] + KLMA_50177_G3M9 [endoplasmic reticulum]. KLMA_50177_ERNG_NG_OSTC_complex ER N-glycosylation, no gene assigned.
- KLMA_50177_sp [endoplasmic reticulum] → KLMA 50177 sp [cytoplasm]. KLMA_50177_export sp to cytosol, no gene assigned.
- 8 Ubiquitin for Transfer [cytoplasm] + KLMA_50177_M9_misf_G5 [endoplasmic reticulum] → 8 Ubiquitin [cytoplasm] + KLMA 50177 M9 misf G6 [cytoplasm]. KLMA 50177 M9 ERADM sec Sbh1p Sss1p Ssh1p Cdc48p Ubx2p Ufd1p Npl4p complex, no gene assigned.
- KLMA 50177 M9 misf G6 [cytoplasm] → 28 N-acetyl-alpha-D-glucosamine 1-phosphate [cytoplasm] + 98 D-mannose [endoplasmic reticulum] + KLMA 50177 misfolding [cytoplasm]. KLMA 50177 M9 ERAD sec Dsk2p Rad23p Png1p Uba1p complex, no gene assigned.
- 2 H2O [cytoplasm] + 2 GTP [cytoplasm] + KLMA 50177 M8 GNG G4 mature[Golgi] [Golgi] → 2 H+ [cytoplasm] + 2 phosphate [cytoplasm] + 2 GDP [cytoplasm] + KLMA 50177 M8 GNG G4 mature COPI G1 [cytoplasm]. KLMA 50177 M8 GNG G4 mature GLER COPI formation Arf1p Gea1p Gea2p Rer1p Erd2p Cop1p Sec26p Sec27p Sec21p Ret2p Sec28p Ret3p, no gene assigned.
- KLMA 50177 M8 GNG G4 mature COPI G1 [cytoplasm] → KLMA_50177_mature [endoplasmic reticulum]. KLMA 50177 M8 GNG G4 mature GLER COPI uncoating and fission Rer1p Ret2p Cop1p Sec27p Sec21p Bet1p, no gene assigned.
- KLMA_50177_mature [endoplasmic reticulum] → KLMA_50177_folding [endoplasmic reticulum membrane]. KLMA_50177_M8_GNG_G4_mature_GLER3_final demand, no gene assigned.
- KLMA_50177_folding [endoplasmic reticulum membrane] → r 0377 1 complex [cytoplasm]. r_0377_1_complex_formation, no gene assigned.
- KLMA_50177_folding [endoplasmic reticulum membrane] → r 0379 1 complex [cytoplasm]. r_0379_1_complex_formation, no gene assigned.
- KLMA_50177_folding [endoplasmic reticulum membrane] → r 0380 1 complex [cytoplasm]. r_0380_1_complex_formation, no gene assigned.
- KLMA_50177_folding [endoplasmic reticulum membrane] → r 1200 1 complex [cytoplasm]. r_1200_1_complex_formation, no gene assigned.
- H2O [cytoplasm] + KLMA 50192 translocate 3 [cytoplasm] → KLMA_50192 [endoplasmic reticulum] + KLMA_50192_sp [endoplasmic reticulum]. KLMA_50192 Signal peptidase, no gene assigned.
- KLMA_50192_sp [endoplasmic reticulum] → KLMA 50192 sp [cytoplasm]. KLMA_50192_export sp to cytosol, no gene assigned.
- 8 Ubiquitin for Transfer [cytoplasm] + KLMA_50192_misf_G5 [endoplasmic reticulum] → 8 Ubiquitin [cytoplasm] + KLMA 50192 misf G6 [cytoplasm]. KLMA_50192_Survaliancecplx formation of misfoled protein_Yos9p_Hrd1p_Hrd3p, no gene assigned.
- H2O [cytoplasm] + GTP [cytoplasm] + KLMA 50192 mature[Golgi] [Golgi] → H+ [cytoplasm] + phosphate [cytoplasm] + GDP [cytoplasm] + KLMA_50192_folding [cell envelope]. KLMA 50192 mature LDSV Arf1p Sec3p Sec5p Sec6p Sec8p Sec10p Sec15p Exo70p Exo84p Sec4p Chc1p Clc1p, no gene assigned.
- KLMA_50192_folding [cell envelope] → r 0867 complex [cytoplasm]. r_0867_complex_formation, no gene assigned.
- 6 ATP [cytoplasm] + 6 H2O [cytoplasm] + KLMA 50195 translocate 3 [cytoplasm] → 6 H+ [cytoplasm] + 6 ADP [cytoplasm] + 6 phosphate [cytoplasm] + KLMA_50195 [endoplasmic reticulum]. KLMA_50195_Post_translation_PSTA_sec_BIP_NEFS_complex, no gene assigned.
- 8 Ubiquitin for Transfer [cytoplasm] + KLMA_50195_misf_G5 [endoplasmic reticulum] → 8 Ubiquitin [cytoplasm] + KLMA 50195 misf G6 [cytoplasm]. KLMA_50195_Survaliancecplx formation of misfoled protein_Yos9p_Hrd1p_Hrd3p, no gene assigned.
- H2O [cytoplasm] + GTP [cytoplasm] + KLMA 50195 mature[Golgi] [Golgi] → H+ [cytoplasm] + phosphate [cytoplasm] + GDP [cytoplasm] + KLMA_50195_folding [cell envelope]. KLMA 50195 mature LDSV Arf1p Sec3p Sec5p Sec6p Sec8p Sec10p Sec15p Exo70p Exo84p Sec4p Chc1p Clc1p, no gene assigned.
- KLMA_50195_folding [cell envelope] → r 1223 16 complex [cytoplasm]. r_1223_16_complex_formation, no gene assigned.
- KLMA_50195_folding [cell envelope] → r 1225 16 complex [cytoplasm]. r_1225_16_complex_formation, no gene assigned.
- KLMA_50195_folding [cell envelope] → r 1227 15 complex [cytoplasm]. r_1227_15_complex_formation, no gene assigned.
- KLMA_50195_folding [cell envelope] → r 1229 15 complex [cytoplasm]. r_1229_15_complex_formation, no gene assigned.
- KLMA_50195_folding [cell envelope] → r 1231 15 complex [cytoplasm]. r_1231_15_complex_formation, no gene assigned.
- KLMA_50195_folding [cell envelope] → r 1280 15 complex [cytoplasm]. r_1280_15_complex_formation, no gene assigned.
- KLMA_50195_folding [cell envelope] → r 1287 15 complex [cytoplasm]. r_1287_15_complex_formation, no gene assigned.
- KLMA_50195_folding [cell envelope] → r 1290 15 complex [cytoplasm]. r_1290_15_complex_formation, no gene assigned.
- KLMA_50195_folding [cell envelope] → r 1300 14 complex [cytoplasm]. r_1300_14_complex_formation, no gene assigned.
- KLMA_50195_folding [cell envelope] → r 1302 15 complex [cytoplasm]. r_1302_15_complex_formation, no gene assigned.
- 47 ATP [cytoplasm] + 47 H2O [cytoplasm] + KLMA 50197 translocate 3 [cytoplasm] → 47 H+ [cytoplasm] + 47 ADP [cytoplasm] + 47 phosphate [cytoplasm] + KLMA_50197 [endoplasmic reticulum]. KLMA_50197_Post_translation_PSTA_sec_BIP_NEFS_complex, no gene assigned.
- 8 Ubiquitin for Transfer [cytoplasm] + KLMA_50197_misf_G5 [endoplasmic reticulum] → 8 Ubiquitin [cytoplasm] + KLMA 50197 misf G6 [cytoplasm]. KLMA_50197_Survaliancecplx formation of misfoled protein_Yos9p_Hrd1p_Hrd3p, no gene assigned.
- H2O [cytoplasm] + GTP [cytoplasm] + KLMA 50197 mature[Golgi] [Golgi] → H+ [cytoplasm] + phosphate [cytoplasm] + GDP [cytoplasm] + KLMA_50197_folding [cell envelope]. KLMA 50197 mature LDSV Arf1p Sec3p Sec5p Sec6p Sec8p Sec10p Sec15p Exo70p Exo84p Sec4p Chc1p Clc1p, no gene assigned.
- KLMA_50197_folding [cell envelope] → r 0112 1 fwd complex [cytoplasm]. r_0112_1_fwd_complex_formation, no gene assigned.
- KLMA_50197_folding [cell envelope] → r 0112 1 rvs complex [cytoplasm]. r_0112_1_rvs_complex_formation, no gene assigned.
- KLMA 50231 peptide [cytoplasm] → KLMA 50231 peptide [mitochondrion]. Importing KLMA_50231 into m, no gene assigned.
- KLMA 50231 subunit [mitochondrion] → KLMA 50231 subunit [cytoplasm]. export KLMA_50231 subunit from m, no gene assigned.
- 15 ATP [cytoplasm] + 15 H2O [cytoplasm] + KLMA 50232 translocate 3 [cytoplasm] → 15 H+ [cytoplasm] + 15 ADP [cytoplasm] + 15 phosphate [cytoplasm] + KLMA_50232 [endoplasmic reticulum]. KLMA_50232_Post_translation_PSTA_sec_BIP_NEFS_complex, no gene assigned.
- 8 Ubiquitin for Transfer [cytoplasm] + KLMA_50232_misf_G5 [endoplasmic reticulum] → 8 Ubiquitin [cytoplasm] + KLMA 50232 misf G6 [cytoplasm]. KLMA_50232_Survaliancecplx formation of misfoled protein_Yos9p_Hrd1p_Hrd3p, no gene assigned.
- H2O [cytoplasm] + GTP [cytoplasm] + KLMA 50232 mature[Golgi] [Golgi] → H+ [cytoplasm] + phosphate [cytoplasm] + GDP [cytoplasm] + KLMA_50232_folding [cell envelope]. KLMA 50232 mature LDSV Arf1p Sec3p Sec5p Sec6p Sec8p Sec10p Sec15p Exo70p Exo84p Sec4p Chc1p Clc1p, no gene assigned.
- KLMA_50232_folding [cell envelope] → r 1318 22 complex [cytoplasm]. r_1318_22_complex_formation, no gene assigned.
- KLMA_50232_folding [cell envelope] → r 1319 22 fwd complex [cytoplasm]. r_1319_22_fwd_complex_formation, no gene assigned.
- KLMA_50232_folding [cell envelope] → r 1319 22 rvs complex [cytoplasm]. r_1319_22_rvs_complex_formation, no gene assigned.
- KLMA_50232_folding [cell envelope] → r 1322 12 complex [cytoplasm]. r_1322_12_complex_formation, no gene assigned.
- KLMA_50232_folding [cell envelope] → r 1327 22 complex [cytoplasm]. r_1327_22_complex_formation, no gene assigned.
- KLMA_50232_folding [cell envelope] → r 1330 22 complex [cytoplasm]. r_1330_22_complex_formation, no gene assigned.
- KLMA_50232_folding [cell envelope] → r 1332 17 complex [cytoplasm]. r_1332_17_complex_formation, no gene assigned.
- KLMA_50232_folding [cell envelope] → r 1340 13 complex [cytoplasm]. r_1340_13_complex_formation, no gene assigned.
- KLMA_50232_folding [cell envelope] → r 1342 22 complex [cytoplasm]. r_1342_22_complex_formation, no gene assigned.
- KLMA_50232_folding [cell envelope] → r 1345 16 complex [cytoplasm]. r_1345_16_complex_formation, no gene assigned.
- KLMA_50232_folding [cell envelope] → r 1346 6 fwd complex [cytoplasm]. r_1346_6_fwd_complex_formation, no gene assigned.
- KLMA_50232_folding [cell envelope] → r 1346 6 rvs complex [cytoplasm]. r_1346_6_rvs_complex_formation, no gene assigned.
- KLMA_50232_folding [cell envelope] → r 1354 23 complex [cytoplasm]. r_1354_23_complex_formation, no gene assigned.
- KLMA_50232_folding [cell envelope] → r 1356 21 complex [cytoplasm]. r_1356_21_complex_formation, no gene assigned.
- KLMA_50232_folding [cell envelope] → r 1357 24 complex [cytoplasm]. r_1357_24_complex_formation, no gene assigned.
- KLMA_50232_folding [cell envelope] → r 1359 12 complex [cytoplasm]. r_1359_12_complex_formation, no gene assigned.
- KLMA_50232_folding [cell envelope] → r 1361 23 complex [cytoplasm]. r_1361_23_complex_formation, no gene assigned.
- KLMA_50232_folding [cell envelope] → r 1362 15 complex [cytoplasm]. r_1362_15_complex_formation, no gene assigned.
- KLMA_50232_folding [cell envelope] → r 1363 24 complex [cytoplasm]. r_1363_24_complex_formation, no gene assigned.
- KLMA_50232_folding [cell envelope] → r 1364 22 complex [cytoplasm]. r_1364_22_complex_formation, no gene assigned.
- KLMA_50232_folding [cell envelope] → r 1365 26 complex [cytoplasm]. r_1365_26_complex_formation, no gene assigned.
- KLMA_50232_folding [cell envelope] → r 1367 24 complex [cytoplasm]. r_1367_24_complex_formation, no gene assigned.
- KLMA_50232_folding [cell envelope] → r 1368 22 complex [cytoplasm]. r_1368_22_complex_formation, no gene assigned.
- KLMA_50232_folding [cell envelope] → r 1369 23 complex [cytoplasm]. r_1369_23_complex_formation, no gene assigned.
- KLMA_50232_folding [cell envelope] → r 1370 13 complex [cytoplasm]. r_1370_13_complex_formation, no gene assigned.
- KLMA_50232_folding [cell envelope] → r 1371 23 complex [cytoplasm]. r_1371_23_complex_formation, no gene assigned.
- KLMA_50232_folding [cell envelope] → r 1373 23 complex [cytoplasm]. r_1373_23_complex_formation, no gene assigned.
- KLMA_50232_folding [cell envelope] → r 1374 22 complex [cytoplasm]. r_1374_22_complex_formation, no gene assigned.
- KLMA_50232_folding [cell envelope] → r 1375 23 complex [cytoplasm]. r_1375_23_complex_formation, no gene assigned.
- KLMA_50232_folding [cell envelope] → r 1376 22 complex [cytoplasm]. r_1376_22_complex_formation, no gene assigned.
- KLMA_50232_folding [cell envelope] → r 1377 24 complex [cytoplasm]. r_1377_24_complex_formation, no gene assigned.
- KLMA_50232_folding [cell envelope] → r 1378 24 complex [cytoplasm]. r_1378_24_complex_formation, no gene assigned.
- KLMA_50232_folding [cell envelope] → r 1379 23 complex [cytoplasm]. r_1379_23_complex_formation, no gene assigned.
- KLMA_50232_folding [cell envelope] → r 1391 complex [cytoplasm]. r_1391_complex_formation, no gene assigned.
- KLMA_50232_folding [cell envelope] → r 1401 22 complex [cytoplasm]. r_1401_22_complex_formation, no gene assigned.
- KLMA_50232_folding [cell envelope] → r 1402 22 complex [cytoplasm]. r_1402_22_complex_formation, no gene assigned.
- KLMA_50232_folding [cell envelope] → r 1403 22 complex [cytoplasm]. r_1403_22_complex_formation, no gene assigned.
- KLMA_50232_folding [cell envelope] → r 1420 5 fwd complex [cytoplasm]. r_1420_5_fwd_complex_formation, no gene assigned.
- KLMA_50232_folding [cell envelope] → r 1420 5 rvs complex [cytoplasm]. r_1420_5_rvs_complex_formation, no gene assigned.
- KLMA_50232_folding [cell envelope] → r 1422 5 fwd complex [cytoplasm]. r_1422_5_fwd_complex_formation, no gene assigned.
- KLMA_50232_folding [cell envelope] → r 1422 5 rvs complex [cytoplasm]. r_1422_5_rvs_complex_formation, no gene assigned.
- KLMA_50232_folding [cell envelope] → r 1451 12 fwd complex [cytoplasm]. r_1451_12_fwd_complex_formation, no gene assigned.
- KLMA_50232_folding [cell envelope] → r 1451 12 rvs complex [cytoplasm]. r_1451_12_rvs_complex_formation, no gene assigned.
- KLMA_50232_folding [cell envelope] → r 1453 17 fwd complex [cytoplasm]. r_1453_17_fwd_complex_formation, no gene assigned.
- KLMA_50232_folding [cell envelope] → r 1453 17 rvs complex [cytoplasm]. r_1453_17_rvs_complex_formation, no gene assigned.
- KLMA_50232_folding [cell envelope] → r 1458 18 fwd complex [cytoplasm]. r_1458_18_fwd_complex_formation, no gene assigned.
- KLMA_50232_folding [cell envelope] → r 1458 18 rvs complex [cytoplasm]. r_1458_18_rvs_complex_formation, no gene assigned.
- KLMA_50232_folding [cell envelope] → r 1462 9 fwd complex [cytoplasm]. r_1462_9_fwd_complex_formation, no gene assigned.
- KLMA_50232_folding [cell envelope] → r 1462 9 rvs complex [cytoplasm]. r_1462_9_rvs_complex_formation, no gene assigned.
- KLMA_50232_folding [cell envelope] → r 1463 9 fwd complex [cytoplasm]. r_1463_9_fwd_complex_formation, no gene assigned.
- 17 ATP [cytoplasm] + 17 H2O [cytoplasm] + KLMA 50233 translocate 3 [cytoplasm] → 17 H+ [cytoplasm] + 17 ADP [cytoplasm] + 17 phosphate [cytoplasm] + KLMA_50233 [endoplasmic reticulum]. KLMA_50233_Post_translation_PSTA_sec_BIP_NEFS_complex, no gene assigned.
- 8 Ubiquitin for Transfer [cytoplasm] + KLMA_50233_misf_G5 [endoplasmic reticulum] → 8 Ubiquitin [cytoplasm] + KLMA 50233 misf G6 [cytoplasm]. KLMA_50233_Survaliancecplx formation of misfoled protein_Yos9p_Hrd1p_Hrd3p, no gene assigned.
- H2O [cytoplasm] + GTP [cytoplasm] + KLMA 50233 mature[Golgi] [Golgi] → H+ [cytoplasm] + phosphate [cytoplasm] + GDP [cytoplasm] + KLMA_50233_folding [cell envelope]. KLMA 50233 mature LDSV Arf1p Sec3p Sec5p Sec6p Sec8p Sec10p Sec15p Exo70p Exo84p Sec4p Chc1p Clc1p, no gene assigned.
- KLMA_50233_folding [cell envelope] → r 1415 15 fwd complex [cytoplasm]. r_1415_15_fwd_complex_formation, no gene assigned.
- KLMA_50233_folding [cell envelope] → r 1415 15 rvs complex [cytoplasm]. r_1415_15_rvs_complex_formation, no gene assigned.
- KLMA_50233_folding [cell envelope] → r 1425 17 fwd complex [cytoplasm]. r_1425_17_fwd_complex_formation, no gene assigned.
- KLMA_50233_folding [cell envelope] → r 1425 17 rvs complex [cytoplasm]. r_1425_17_rvs_complex_formation, no gene assigned.
- KLMA_50233_folding [cell envelope] → r 1435 15 fwd complex [cytoplasm]. r_1435_15_fwd_complex_formation, no gene assigned.
- KLMA_50233_folding [cell envelope] → r 1435 15 rvs complex [cytoplasm]. r_1435_15_rvs_complex_formation, no gene assigned.
- KLMA_50233_folding [cell envelope] → r 1436 15 fwd complex [cytoplasm]. r_1436_15_fwd_complex_formation, no gene assigned.
- KLMA_50233_folding [cell envelope] → r 1436 15 rvs complex [cytoplasm]. r_1436_15_rvs_complex_formation, no gene assigned.
- KLMA_50233_folding [cell envelope] → r 1441 15 fwd complex [cytoplasm]. r_1441_15_fwd_complex_formation, no gene assigned.
- KLMA_50233_folding [cell envelope] → r 1441 15 rvs complex [cytoplasm]. r_1441_15_rvs_complex_formation, no gene assigned.
- KLMA_50233_folding [cell envelope] → r 1451 11 fwd complex [cytoplasm]. r_1451_11_fwd_complex_formation, no gene assigned.
- KLMA_50233_folding [cell envelope] → r 1451 11 rvs complex [cytoplasm]. r_1451_11_rvs_complex_formation, no gene assigned.
- KLMA_50233_folding [cell envelope] → r 1452 19 fwd complex [cytoplasm]. r_1452_19_fwd_complex_formation, no gene assigned.
- KLMA_50233_folding [cell envelope] → r 1452 19 rvs complex [cytoplasm]. r_1452_19_rvs_complex_formation, no gene assigned.
- KLMA_50233_folding [cell envelope] → r 1453 16 fwd complex [cytoplasm]. r_1453_16_fwd_complex_formation, no gene assigned.
- KLMA_50233_folding [cell envelope] → r 1453 16 rvs complex [cytoplasm]. r_1453_16_rvs_complex_formation, no gene assigned.
- KLMA_50233_folding [cell envelope] → r 1454 6 fwd complex [cytoplasm]. r_1454_6_fwd_complex_formation, no gene assigned.
- KLMA_50233_folding [cell envelope] → r 1454 6 rvs complex [cytoplasm]. r_1454_6_rvs_complex_formation, no gene assigned.
- KLMA_50233_folding [cell envelope] → r 1455 15 fwd complex [cytoplasm]. r_1455_15_fwd_complex_formation, no gene assigned.
- KLMA_50233_folding [cell envelope] → r 1455 15 rvs complex [cytoplasm]. r_1455_15_rvs_complex_formation, no gene assigned.
- KLMA_50233_folding [cell envelope] → r 1456 6 fwd complex [cytoplasm]. r_1456_6_fwd_complex_formation, no gene assigned.
- KLMA_50233_folding [cell envelope] → r 1456 6 rvs complex [cytoplasm]. r_1456_6_rvs_complex_formation, no gene assigned.
- KLMA_50233_folding [cell envelope] → r 1457 14 fwd complex [cytoplasm]. r_1457_14_fwd_complex_formation, no gene assigned.
- KLMA_50233_folding [cell envelope] → r 1457 14 rvs complex [cytoplasm]. r_1457_14_rvs_complex_formation, no gene assigned.
- KLMA_50233_folding [cell envelope] → r 1458 17 fwd complex [cytoplasm]. r_1458_17_fwd_complex_formation, no gene assigned.
- KLMA_50233_folding [cell envelope] → r 1458 17 rvs complex [cytoplasm]. r_1458_17_rvs_complex_formation, no gene assigned.
- KLMA_50233_folding [cell envelope] → r 1459 18 fwd complex [cytoplasm]. r_1459_18_fwd_complex_formation, no gene assigned.
- KLMA_50233_folding [cell envelope] → r 1459 18 rvs complex [cytoplasm]. r_1459_18_rvs_complex_formation, no gene assigned.
- KLMA_50233_folding [cell envelope] → r 1460 22 fwd complex [cytoplasm]. r_1460_22_fwd_complex_formation, no gene assigned.
- KLMA_50233_folding [cell envelope] → r 1460 22 rvs complex [cytoplasm]. r_1460_22_rvs_complex_formation, no gene assigned.
- KLMA_50233_folding [cell envelope] → r 1461 3 fwd complex [cytoplasm]. r_1461_3_fwd_complex_formation, no gene assigned.
- KLMA_50233_folding [cell envelope] → r 1461 3 rvs complex [cytoplasm]. r_1461_3_rvs_complex_formation, no gene assigned.
- KLMA_50233_folding [cell envelope] → r 1464 22 fwd complex [cytoplasm]. r_1464_22_fwd_complex_formation, no gene assigned.
- KLMA_50233_folding [cell envelope] → r 1464 22 rvs complex [cytoplasm]. r_1464_22_rvs_complex_formation, no gene assigned.
- KLMA_50233_folding [cell envelope] → r 1465 16 fwd complex [cytoplasm]. r_1465_16_fwd_complex_formation, no gene assigned.
- KLMA_50233_folding [cell envelope] → r 1465 16 rvs complex [cytoplasm]. r_1465_16_rvs_complex_formation, no gene assigned.
- KLMA_50233_folding [cell envelope] → r 1467 16 fwd complex [cytoplasm]. r_1467_16_fwd_complex_formation, no gene assigned.
- KLMA_50233_folding [cell envelope] → r 1467 16 rvs complex [cytoplasm]. r_1467_16_rvs_complex_formation, no gene assigned.
- KLMA_50233_folding [cell envelope] → r 1468 16 fwd complex [cytoplasm]. r_1468_16_fwd_complex_formation, no gene assigned.
- KLMA_50233_folding [cell envelope] → r 1468 16 rvs complex [cytoplasm]. r_1468_16_rvs_complex_formation, no gene assigned.
- KLMA_50233_folding [cell envelope] → r 1469 16 fwd complex [cytoplasm]. r_1469_16_fwd_complex_formation, no gene assigned.
- KLMA_50233_folding [cell envelope] → r 1469 16 rvs complex [cytoplasm]. r_1469_16_rvs_complex_formation, no gene assigned.
- KLMA_50233_folding [cell envelope] → r 1471 18 fwd complex [cytoplasm]. r_1471_18_fwd_complex_formation, no gene assigned.
- KLMA_50233_folding [cell envelope] → r 1471 18 rvs complex [cytoplasm]. r_1471_18_rvs_complex_formation, no gene assigned.
- KLMA_50233_folding [cell envelope] → r 1472 18 fwd complex [cytoplasm]. r_1472_18_fwd_complex_formation, no gene assigned.
- KLMA_50233_folding [cell envelope] → r 1472 18 rvs complex [cytoplasm]. r_1472_18_rvs_complex_formation, no gene assigned.
- KLMA_50233_folding [cell envelope] → r 1473 17 fwd complex [cytoplasm]. r_1473_17_fwd_complex_formation, no gene assigned.
- KLMA_50233_folding [cell envelope] → r 1473 17 rvs complex [cytoplasm]. r_1473_17_rvs_complex_formation, no gene assigned.
- KLMA_50233_folding [cell envelope] → r 1474 17 fwd complex [cytoplasm]. r_1474_17_fwd_complex_formation, no gene assigned.
- KLMA_50233_folding [cell envelope] → r 1474 17 rvs complex [cytoplasm]. r_1474_17_rvs_complex_formation, no gene assigned.
- H2O [cytoplasm] + KLMA 50235 translocate 3 [cytoplasm] → KLMA_50235 [endoplasmic reticulum] + KLMA_50235_sp [endoplasmic reticulum]. KLMA_50235 Signal peptidase, no gene assigned.
- 4 Glucose(3)Mannose(9)GlucoseNAc(2)-PP-dolichol [endoplasmic reticulum] + KLMA_50235 [endoplasmic reticulum] → 4 dolichyl phosphate[endoplasmic reticulum] + KLMA_50235_G3M9 [endoplasmic reticulum]. KLMA_50235_ERNG_NG_OSTC_complex ER N-glycosylation, no gene assigned.
- KLMA_50235_sp [endoplasmic reticulum] → KLMA 50235 sp [cytoplasm]. KLMA_50235_export sp to cytosol, no gene assigned.
- 8 Ubiquitin for Transfer [cytoplasm] + KLMA_50235_M9_misf_G5 [endoplasmic reticulum] → 8 Ubiquitin [cytoplasm] + KLMA 50235 M9 misf G6 [cytoplasm]. KLMA_50235_M9_Survaliancecplx formation of misfoled protein_Yos9p_Hrd1p_Hrd3p, no gene assigned.
- KLMA 50235 M9 misf G6 [cytoplasm] → 8 N-acetyl-alpha-D-glucosamine 1-phosphate [cytoplasm] + 28 D-mannose [endoplasmic reticulum] + KLMA 50235 misfolding [cytoplasm]. KLMA 50235 M9 ERAD sec Dsk2p Rad23p Png1p Uba1p complex, no gene assigned.
- KLMA 50235 M8 GNG G4 mature[Golgi] [Golgi] → KLMA 50235 folding [cytoplasm]. KLMA 50235 M8 GNG G4 mature transportFromGolgiToOthercompartment, no gene assigned.
- H2O [cytoplasm] + KLMA 50250 translocate 3 [cytoplasm] → KLMA_50250 [endoplasmic reticulum] + KLMA_50250_sp [endoplasmic reticulum]. KLMA_50250 Signal peptidase, no gene assigned.
- dolichyl D-mannosyl phosphate [endoplasmic reticulum] + KLMA_50250 [endoplasmic reticulum] → dolichyl phosphate[endoplasmic reticulum] + KLMA_50250_OG_M1 [endoplasmic reticulum]. KLMA_50250_OG_EROG_Pmt2p_Pmt5p_Pmt1p_Pmt6p_Pmt4p_Pmt3p_complex ER O-glycosylation, no gene assigned.
- 6 Glucose(3)Mannose(9)GlucoseNAc(2)-PP-dolichol [endoplasmic reticulum] + KLMA_50250_OG_M1 [endoplasmic reticulum] → 6 dolichyl phosphate[endoplasmic reticulum] + KLMA_50250_OG_M1_G3M9 [endoplasmic reticulum]. KLMA_50250_OG_M1_ERNG_NG_OSTC_complex ER N-glycosylation, no gene assigned.
- KLMA_50250_sp [endoplasmic reticulum] → KLMA 50250 sp [cytoplasm]. KLMA_50250_export sp to cytosol, no gene assigned.
- 8 Ubiquitin for Transfer [cytoplasm] + KLMA_50250_OG_M1_M9_misf_G5 [endoplasmic reticulum] → 8 Ubiquitin [cytoplasm] + KLMA 50250 OG M1 M9 misf G6 [cytoplasm]. KLMA 50250 OG M1 M9 ERADM sec Sbh1p Sss1p Ssh1p Cdc48p Ubx2p Ufd1p Npl4p complex, no gene assigned.
- KLMA 50250 OG M1 M9 misf G6 [cytoplasm] → 12 N-acetyl-alpha-D-glucosamine 1-phosphate [cytoplasm] + 43 D-mannose [endoplasmic reticulum] + KLMA 50250 misfolding [cytoplasm]. KLMA 50250 OG M1 M9 ERAD sec Dsk2p Rad23p Png1p Uba1p complex, no gene assigned.
- 2 H2O [cytoplasm] + 2 GTP [cytoplasm] + KLMA 50250 OG M1 M8 GNG G4 GOG G2 mature[Golgi] [Golgi] → 2 H+ [cytoplasm] + 2 phosphate [cytoplasm] + 2 GDP [cytoplasm] + KLMA 50250 OG M1 M8 GNG G4 GOG G2 mature COPI G1 [cytoplasm]. KLMA 50250 OG M1 M8 GNG G4 GOG G2 mature GLER COPI formation Arf1p Gea1p Gea2p Rer1p Erd2p Cop1p Sec26p Sec27p Sec21p Ret2p Sec28p Ret3p, no gene assigned.
- KLMA 50250 OG M1 M8 GNG G4 GOG G2 mature COPI G1 [cytoplasm] → KLMA_50250_mature [endoplasmic reticulum]. KLMA 50250 OG M1 M8 GNG G4 GOG G2 mature GLER COPI uncoating and fission Rer1p Ret2p Cop1p Sec27p Sec21p Bet1p, no gene assigned.